A KEGG organism pathway
Organism: Burkholderia diffusa (Prokaryotes > Bacteria > Betaproteobacteria > Burkholderia)
The steps and any description are KEGG's general ones. This genome's genes are matched to them by orthology.

Reaction sequence 1
Step 1: Acetyl-[acyl-carrier protein] + Malonyl-[acyl-carrier protein] => Acetoacetyl-[acp]. Acetyl-[acyl-carrier protein] + Malonyl-[acyl-carrier protein] <=> Acetoacetyl-[acp] + CO2 + Acyl-carrier protein (R04355, EC 2.3.1.179, 2.3.1.41). Catalysed by 3-oxoacyl-[acyl-carrier-protein] synthase I: WI26_13345; 3-oxoacyl-[acyl-carrier-protein] synthase II: WI26_05140.
Step 2: Acetoacetyl-[acp] => (3R)-3-Hydroxybutanoyl-[acyl-carrier protein]. (3R)-3-Hydroxybutanoyl-[acyl-carrier protein] + NADP+ <=> Acetoacetyl-[acp] + NADPH + H+ (R04533, EC 1.1.1.100). Catalysed by 3-oxoacyl-[acyl-carrier protein] reductase: fabG (WI26_05130), WI26_06390, WI26_11125, fabG (WI26_11660), WI26_11975, WI26_13305, WI26_21260, WI26_23205.
Step 3: (3R)-3-Hydroxybutanoyl-[acyl-carrier protein] => But-2-enoyl-[acyl-carrier protein]. (3R)-3-Hydroxybutanoyl-[acyl-carrier protein] <=> But-2-enoyl-[acyl-carrier protein] + H2O (R04428, EC 4.2.1.59). Catalysed by 3-hydroxyacyl-[acyl-carrier-protein] dehydratase: fabZ (WI26_09525).
Step 4: But-2-enoyl-[acyl-carrier protein] => Butyryl-[acp]. Butyryl-[acp] + NAD+ <=> But-2-enoyl-[acyl-carrier protein] + NADH + H+ (R04429, EC 1.3.1.9). Catalysed by enoyl-[acyl-carrier protein] reductase / trans-2-enoyl-CoA reductase (NAD+): WI26_25885.
Step 5: Butyryl-[acp] + Malonyl-[acyl-carrier protein] => 3-Oxohexanoyl-[acp]. Butyryl-[acp] + Malonyl-[acyl-carrier protein] <=> 3-Oxohexanoyl-[acp] + CO2 + Acyl-carrier protein (R04952, EC 2.3.1.179, 2.3.1.41). Catalysed by 3-oxoacyl-[acyl-carrier-protein] synthase I: WI26_13345; 3-oxoacyl-[acyl-carrier-protein] synthase II: WI26_05140.
Step 6: 3-Oxohexanoyl-[acp] => (3R)-3-Hydroxyhexanoyl-[acyl-carrier protein]. (3R)-3-Hydroxyhexanoyl-[acyl-carrier protein] + NADP+ <=> 3-Oxohexanoyl-[acp] + NADPH + H+ (R04953, EC 1.1.1.100). Catalysed by 3-oxoacyl-[acyl-carrier protein] reductase: fabG, WI26_06390, WI26_11125, WI26_11975, WI26_13305, WI26_21260, WI26_23205.
Step 7: (3R)-3-Hydroxyhexanoyl-[acyl-carrier protein] => trans-Hex-2-enoyl-[acp]. (3R)-3-Hydroxyhexanoyl-[acyl-carrier protein] <=> trans-Hex-2-enoyl-[acp] + H2O (R04954, EC 4.2.1.59). Catalysed by 3-hydroxyacyl-[acyl-carrier-protein] dehydratase: fabZ.
Step 8: trans-Hex-2-enoyl-[acp] => Hexanoyl-[acp]. Hexanoyl-[acp] + NAD+ <=> trans-Hex-2-enoyl-[acp] + NADH + H+ (R04955, EC 1.3.1.9). Catalysed by enoyl-[acyl-carrier protein] reductase / trans-2-enoyl-CoA reductase (NAD+): WI26_25885.
Step 9: Hexanoyl-[acp] + Malonyl-[acyl-carrier protein] => 3-Oxooctanoyl-[acp]. Hexanoyl-[acp] + Malonyl-[acyl-carrier protein] <=> 3-Oxooctanoyl-[acp] + CO2 + Acyl-carrier protein (R04957, EC 2.3.1.179, 2.3.1.41). Catalysed by 3-oxoacyl-[acyl-carrier-protein] synthase I: WI26_13345; 3-oxoacyl-[acyl-carrier-protein] synthase II: WI26_05140.
Step 10: 3-Oxooctanoyl-[acp] => (3R)-3-Hydroxyoctanoyl-[acyl-carrier protein]. (3R)-3-Hydroxyoctanoyl-[acyl-carrier protein] + NADP+ <=> 3-Oxooctanoyl-[acp] + NADPH + H+ (R04536, EC 1.1.1.100). Catalysed by 3-oxoacyl-[acyl-carrier protein] reductase: fabG, WI26_06390, WI26_11125, WI26_11975, WI26_13305, WI26_21260, WI26_23205.
Step 11: (3R)-3-Hydroxyoctanoyl-[acyl-carrier protein] => trans-Oct-2-enoyl-[acp]. (3R)-3-Hydroxyoctanoyl-[acyl-carrier protein] <=> trans-Oct-2-enoyl-[acp] + H2O (R04537, EC 4.2.1.59). Catalysed by 3-hydroxyacyl-[acyl-carrier-protein] dehydratase: fabZ.
Step 12: trans-Oct-2-enoyl-[acp] => Octanoyl-[acp]. Octanoyl-[acp] + NAD+ <=> trans-Oct-2-enoyl-[acp] + NADH + H+ (R04958, EC 1.3.1.9). Catalysed by enoyl-[acyl-carrier protein] reductase / trans-2-enoyl-CoA reductase (NAD+): WI26_25885.
Step 13: Octanoyl-[acp] + Malonyl-[acyl-carrier protein] => 3-Oxodecanoyl-[acp]. Octanoyl-[acp] + Malonyl-[acyl-carrier protein] <=> 3-Oxodecanoyl-[acp] + CO2 + Acyl-carrier protein (R04960, EC 2.3.1.179, 2.3.1.41). Catalysed by 3-oxoacyl-[acyl-carrier-protein] synthase I: WI26_13345; 3-oxoacyl-[acyl-carrier-protein] synthase II: WI26_05140.
Step 14: 3-Oxodecanoyl-[acp] => (3R)-3-Hydroxydecanoyl-[acyl-carrier protein]. (3R)-3-Hydroxydecanoyl-[acyl-carrier protein] + NADP+ <=> 3-Oxodecanoyl-[acp] + NADPH (R04534, EC 1.1.1.100). Catalysed by 3-oxoacyl-[acyl-carrier protein] reductase: fabG, WI26_06390, WI26_11125, WI26_11975, WI26_13305, WI26_21260, WI26_23205.
Step 15: (3R)-3-Hydroxydecanoyl-[acyl-carrier protein] => trans-Dec-2-enoyl-[acp]. (3R)-3-Hydroxydecanoyl-[acyl-carrier protein] <=> trans-Dec-2-enoyl-[acp] + H2O (R04535, EC 4.2.1.59). Catalysed by 3-hydroxyacyl-[acyl-carrier-protein] dehydratase: fabZ.
Step 16: trans-Dec-2-enoyl-[acp] => Decanoyl-[acp]. Decanoyl-[acp] + NAD+ <=> trans-Dec-2-enoyl-[acp] + NADH + H+ (R04961, EC 1.3.1.9). Catalysed by enoyl-[acyl-carrier protein] reductase / trans-2-enoyl-CoA reductase (NAD+): WI26_25885.
Step 17: Decanoyl-[acp] + Malonyl-[acyl-carrier protein] => 3-Oxododecanoyl-[acp]. Decanoyl-[acp] + Malonyl-[acyl-carrier protein] <=> 3-Oxododecanoyl-[acp] + CO2 + Acyl-carrier protein (R04963, EC 2.3.1.179, 2.3.1.41). Catalysed by 3-oxoacyl-[acyl-carrier-protein] synthase I: WI26_13345; 3-oxoacyl-[acyl-carrier-protein] synthase II: WI26_05140.
Step 18: 3-Oxododecanoyl-[acp] => (3R)-3-Hydroxydodecanoyl-[acyl-carrier protein]. (3R)-3-Hydroxydodecanoyl-[acyl-carrier protein] + NADP+ <=> 3-Oxododecanoyl-[acp] + NADPH + H+ (R04964, EC 1.1.1.100). Catalysed by 3-oxoacyl-[acyl-carrier protein] reductase: fabG, WI26_06390, WI26_11125, WI26_11975, WI26_13305, WI26_21260, WI26_23205.
Step 19: (3R)-3-Hydroxydodecanoyl-[acyl-carrier protein] => trans-Dodec-2-enoyl-[acp]. (3R)-3-Hydroxydodecanoyl-[acyl-carrier protein] <=> trans-Dodec-2-enoyl-[acp] + H2O (R04965, EC 4.2.1.59). Catalysed by 3-hydroxyacyl-[acyl-carrier-protein] dehydratase: fabZ.
Step 20: trans-Dodec-2-enoyl-[acp] => Dodecanoyl-[acyl-carrier protein]. Dodecanoyl-[acyl-carrier protein] + NAD+ <=> trans-Dodec-2-enoyl-[acp] + NADH + H+ (R04724, EC 1.3.1.9). Catalysed by enoyl-[acyl-carrier protein] reductase / trans-2-enoyl-CoA reductase (NAD+): WI26_25885.
Step 21: Dodecanoyl-[acyl-carrier protein] + Malonyl-[acyl-carrier protein] => 3-Oxotetradecanoyl-[acp]. Dodecanoyl-[acyl-carrier protein] + Malonyl-[acyl-carrier protein] <=> 3-Oxotetradecanoyl-[acp] + CO2 + Acyl-carrier protein (R04726, EC 2.3.1.179, 2.3.1.41). Catalysed by 3-oxoacyl-[acyl-carrier-protein] synthase I: WI26_13345; 3-oxoacyl-[acyl-carrier-protein] synthase II: WI26_05140.
Step 22: 3-Oxotetradecanoyl-[acp] => (3R)-3-Hydroxytetradecanoyl-[acyl-carrier protein]. (3R)-3-Hydroxytetradecanoyl-[acyl-carrier protein] + NADP+ <=> 3-Oxotetradecanoyl-[acp] + NADPH + H+ (R04566, EC 1.1.1.100). Catalysed by 3-oxoacyl-[acyl-carrier protein] reductase: fabG, WI26_06390, WI26_11125, WI26_11975, WI26_13305, WI26_21260, WI26_23205.
Step 23: (3R)-3-Hydroxytetradecanoyl-[acyl-carrier protein] => trans-Tetradec-2-enoyl-[acp]. (3R)-3-Hydroxytetradecanoyl-[acyl-carrier protein] <=> trans-Tetradec-2-enoyl-[acp] + H2O (R04568, EC 4.2.1.59). Catalysed by 3-hydroxyacyl-[acyl-carrier-protein] dehydratase: fabZ.
Step 24: trans-Tetradec-2-enoyl-[acp] => Tetradecanoyl-[acp]. Tetradecanoyl-[acp] + NAD+ <=> trans-Tetradec-2-enoyl-[acp] + NADH + H+ (R04966, EC 1.3.1.9). Catalysed by enoyl-[acyl-carrier protein] reductase / trans-2-enoyl-CoA reductase (NAD+): WI26_25885.
Step 25: Tetradecanoyl-[acp] + Malonyl-[acyl-carrier protein] => 3-Oxohexadecanoyl-[acp]. Tetradecanoyl-[acp] + Malonyl-[acyl-carrier protein] <=> 3-Oxohexadecanoyl-[acp] + CO2 + Acyl-carrier protein (R04968, EC 2.3.1.179, 2.3.1.41). Catalysed by 3-oxoacyl-[acyl-carrier-protein] synthase I: WI26_13345; 3-oxoacyl-[acyl-carrier-protein] synthase II: WI26_05140.
Step 26: 3-Oxohexadecanoyl-[acp] => (3R)-3-Hydroxypalmitoyl-[acyl-carrier protein]. (3R)-3-Hydroxypalmitoyl-[acyl-carrier protein] + NADP+ <=> 3-Oxohexadecanoyl-[acp] + NADPH + H+ (R04543, EC 1.1.1.100). Catalysed by 3-oxoacyl-[acyl-carrier protein] reductase: fabG, WI26_06390, WI26_11125, WI26_11975, WI26_13305, WI26_21260, WI26_23205.
Step 27: (3R)-3-Hydroxypalmitoyl-[acyl-carrier protein] => trans-Hexadec-2-enoyl-[acp]. (3R)-3-Hydroxypalmitoyl-[acyl-carrier protein] <=> trans-Hexadec-2-enoyl-[acp] + H2O (R04544, EC 4.2.1.59). Catalysed by 3-hydroxyacyl-[acyl-carrier-protein] dehydratase: fabZ.
Step 28: trans-Hexadec-2-enoyl-[acp] => Hexadecanoyl-[acp]. Hexadecanoyl-[acp] + NAD+ <=> trans-Hexadec-2-enoyl-[acp] + NADH + H+ (R04969, EC 1.3.1.9). Catalysed by enoyl-[acyl-carrier protein] reductase / trans-2-enoyl-CoA reductase (NAD+): WI26_25885.

Reaction sequence 2
Step 1: Palmitoyl-CoA => trans-Hexadec-2-enoyl-CoA. Palmitoyl-CoA + FAD <=> trans-Hexadec-2-enoyl-CoA + FADH2 (R01279, EC 1.3.8.7). Catalysed by acyl-CoA dehydrogenase: WI26_15780, WI26_19735.
Step 2: trans-Hexadec-2-enoyl-CoA <=> (S)-3-Hydroxyhexadecanoyl-CoA. (S)-3-Hydroxyhexadecanoyl-CoA <=> trans-Hexadec-2-enoyl-CoA + H2O (R04738, EC 4.2.1.17). Catalysed by enoyl-CoA hydratase: WI26_02245.
Step 3: (S)-3-Hydroxyhexadecanoyl-CoA <=> 3-Oxopalmitoyl-CoA. (S)-3-Hydroxyhexadecanoyl-CoA + NAD+ <=> 3-Oxopalmitoyl-CoA + NADH + H+ (R04737, EC 1.1.1.35). Catalysed by 3-hydroxyacyl-CoA dehydrogenase: WI26_09050, WI26_13115, WI26_13900.
Step 4: 3-Oxopalmitoyl-CoA <=> Tetradecanoyl-CoA + Acetyl-CoA. Tetradecanoyl-CoA + Acetyl-CoA <=> CoA + 3-Oxopalmitoyl-CoA (R03991, EC 2.3.1.16). Catalysed by acetyl-CoA acyltransferase: WI26_13110.
Step 5: Tetradecanoyl-CoA => trans-Tetradec-2-enoyl-CoA. Tetradecanoyl-CoA + FAD <=> trans-Tetradec-2-enoyl-CoA + FADH2 (R03990, EC 1.3.8.7). Catalysed by acyl-CoA dehydrogenase: WI26_15780, WI26_19735.
Step 6: trans-Tetradec-2-enoyl-CoA <=> (S)-3-Hydroxytetradecanoyl-CoA. (S)-3-Hydroxytetradecanoyl-CoA <=> trans-Tetradec-2-enoyl-CoA + H2O (R04740, EC 4.2.1.17). Catalysed by enoyl-CoA hydratase: WI26_02245.
Step 7: (S)-3-Hydroxytetradecanoyl-CoA <=> 3-Oxotetradecanoyl-CoA. (S)-3-Hydroxytetradecanoyl-CoA + NAD+ <=> 3-Oxotetradecanoyl-CoA + NADH (R04739, EC 1.1.1.35). Catalysed by 3-hydroxyacyl-CoA dehydrogenase: WI26_09050, WI26_13115, WI26_13900.
Step 8: 3-Oxotetradecanoyl-CoA <=> Lauroyl-CoA + Acetyl-CoA. Lauroyl-CoA + Acetyl-CoA <=> CoA + 3-Oxotetradecanoyl-CoA (R03858, EC 2.3.1.16). Catalysed by acetyl-CoA acyltransferase: WI26_13110.
Step 9: Lauroyl-CoA => 2-trans-Dodecenoyl-CoA. Lauroyl-CoA + FAD <=> 2-trans-Dodecenoyl-CoA + FADH2 (R03857, EC 1.3.8.7). Catalysed by acyl-CoA dehydrogenase: WI26_15780, WI26_19735.
Step 10: 2-trans-Dodecenoyl-CoA <=> (S)-3-Hydroxydodecanoyl-CoA. (S)-3-Hydroxydodecanoyl-CoA <=> 2-trans-Dodecenoyl-CoA + H2O (R04170, EC 4.2.1.17). Catalysed by enoyl-CoA hydratase: WI26_02245.
Step 11: (S)-3-Hydroxydodecanoyl-CoA <=> 3-Oxododecanoyl-CoA. (S)-3-Hydroxydodecanoyl-CoA + NAD+ <=> 3-Oxododecanoyl-CoA + NADH + H+ (R04741, EC 1.1.1.35). Catalysed by 3-hydroxyacyl-CoA dehydrogenase: WI26_09050, WI26_13115, WI26_13900.
Step 12: 3-Oxododecanoyl-CoA <=> Decanoyl-CoA + Acetyl-CoA. Decanoyl-CoA + Acetyl-CoA <=> CoA + 3-Oxododecanoyl-CoA (R04742, EC 2.3.1.16). Catalysed by acetyl-CoA acyltransferase: WI26_13110.
Step 13: Decanoyl-CoA => trans-Dec-2-enoyl-CoA. Decanoyl-CoA + FAD <=> trans-Dec-2-enoyl-CoA + FADH2 (R04754, EC 1.3.8.7). Catalysed by acyl-CoA dehydrogenase: WI26_15780, WI26_19735.
Step 14: trans-Dec-2-enoyl-CoA <=> (S)-Hydroxydecanoyl-CoA. (S)-Hydroxydecanoyl-CoA <=> trans-Dec-2-enoyl-CoA + H2O (R04744, EC 4.2.1.17). Catalysed by enoyl-CoA hydratase: WI26_02245.
Step 15: (S)-Hydroxydecanoyl-CoA <=> 3-Oxodecanoyl-CoA. (S)-Hydroxydecanoyl-CoA + NAD+ <=> 3-Oxodecanoyl-CoA + NADH + H+ (R04743, EC 1.1.1.35). Catalysed by 3-hydroxyacyl-CoA dehydrogenase: WI26_09050, WI26_13115, WI26_13900.
Step 16: 3-Oxodecanoyl-CoA <=> Octanoyl-CoA + Acetyl-CoA. Octanoyl-CoA + Acetyl-CoA <=> CoA + 3-Oxodecanoyl-CoA (R03778, EC 2.3.1.16). Catalysed by acetyl-CoA acyltransferase: WI26_13110.
Step 17: Octanoyl-CoA => trans-Oct-2-enoyl-CoA. Octanoyl-CoA + FAD <=> trans-Oct-2-enoyl-CoA + FADH2 (R03777, EC 1.3.8.7). Catalysed by acyl-CoA dehydrogenase: WI26_15780, WI26_19735.
Step 18: trans-Oct-2-enoyl-CoA <=> (S)-3-Hydroxyoctanoyl-CoA. (S)-3-Hydroxyoctanoyl-CoA <=> trans-Oct-2-enoyl-CoA + H2O (R04746, EC 4.2.1.17). Catalysed by enoyl-CoA hydratase: WI26_02245.
Step 19: (S)-3-Hydroxyoctanoyl-CoA <=> 3-Oxooctanoyl-CoA. (S)-3-Hydroxyoctanoyl-CoA + NAD+ <=> 3-Oxooctanoyl-CoA + NADH + H+ (R04745, EC 1.1.1.35). Catalysed by 3-hydroxyacyl-CoA dehydrogenase: WI26_09050, WI26_13115, WI26_13900.
Step 20: 3-Oxooctanoyl-CoA <=> Hexanoyl-CoA + Acetyl-CoA. Hexanoyl-CoA + Acetyl-CoA <=> CoA + 3-Oxooctanoyl-CoA (R04747, EC 2.3.1.16). Catalysed by acetyl-CoA acyltransferase: WI26_13110.
Step 21: Hexanoyl-CoA => trans-Hex-2-enoyl-CoA. Hexanoyl-CoA + FAD <=> trans-Hex-2-enoyl-CoA + FADH2 (R04751, EC 1.3.8.7). Catalysed by acyl-CoA dehydrogenase: WI26_15780, WI26_19735.
Step 22: trans-Hex-2-enoyl-CoA <=> (S)-Hydroxyhexanoyl-CoA. (S)-Hydroxyhexanoyl-CoA <=> trans-Hex-2-enoyl-CoA + H2O (R04749, EC 4.2.1.17). Catalysed by enoyl-CoA hydratase: WI26_02245.
Step 23: (S)-Hydroxyhexanoyl-CoA <=> 3-Oxohexanoyl-CoA. (S)-Hydroxyhexanoyl-CoA + NAD+ <=> 3-Oxohexanoyl-CoA + NADH + H+ (R04748, EC 1.1.1.35). Catalysed by 3-hydroxyacyl-CoA dehydrogenase: WI26_09050, WI26_13115, WI26_13900.
Step 24: 3-Oxohexanoyl-CoA <=> Butanoyl-CoA + Acetyl-CoA. Acetyl-CoA + Butanoyl-CoA <=> CoA + 3-Oxohexanoyl-CoA (R01177, EC 2.3.1.16, 2.3.1.9). Catalysed by acetyl-CoA C-acetyltransferase: WI26_08460, WI26_09040, WI26_13375, WI26_21250, WI26_21280, WI26_26975, WI26_30120; acetyl-CoA acyltransferase: WI26_13110.
Step 25: Butanoyl-CoA <=> Crotonoyl-CoA. Butanoyl-CoA + FAD <=> FADH2 + Crotonoyl-CoA (R01175, EC 1.3.8.7). Catalysed by acyl-CoA dehydrogenase: WI26_15780, WI26_19735.
Step 26: Crotonoyl-CoA <=> (S)-3-Hydroxybutanoyl-CoA. (S)-3-Hydroxybutanoyl-CoA <=> Crotonoyl-CoA + H2O (R03026, EC 4.2.1.17). Catalysed by enoyl-CoA hydratase: WI26_02245.
Step 27: (S)-3-Hydroxybutanoyl-CoA <=> Acetoacetyl-CoA. (S)-3-Hydroxybutanoyl-CoA + NAD+ <=> Acetoacetyl-CoA + NADH + H+ (R01975, EC 1.1.1.35). Catalysed by 3-hydroxyacyl-CoA dehydrogenase: WI26_09050, WI26_13115, WI26_13900.
Step 28: Acetoacetyl-CoA <=> Acetyl-CoA. 2 Acetyl-CoA <=> CoA + Acetoacetyl-CoA (R00238, EC 2.3.1.16, 2.3.1.9). Catalysed by acetyl-CoA C-acetyltransferase: WI26_08460, WI26_09040, WI26_13375, WI26_21250, WI26_21280, WI26_26975, WI26_30120; acetyl-CoA acyltransferase: WI26_13110.

Reaction sequence 3 (genes listed for only part of it)
Step 1: Acetyl-CoA => Malonyl-CoA. ATP + Acetyl-CoA + HCO3- <=> ADP + Orthophosphate + Malonyl-CoA (R00742, EC 6.4.1.2). Catalysed by acetyl-CoA carboxylase, biotin carboxylase subunit: WI26_02555; acetyl-CoA carboxylase carboxyl transferase subunit alpha: WI26_09910; acetyl-CoA carboxylase carboxyl transferase subunit beta: WI26_18575; acetyl-CoA carboxylase biotin carboxyl carrier protein: WI26_02560.
Step 2: Malonyl-CoA => Malonyl-[acyl-carrier protein]. Malonyl-CoA + Acyl-carrier protein <=> CoA + Malonyl-[acyl-carrier protein] (R01626, EC 2.3.1.39). Catalysed by [acyl-carrier-protein] S-malonyltransferase: WI26_05125, WI26_05845.
Step 3: From the substrate of step 1: Acetyl-CoA => Acetyl-[acyl-carrier protein]. Reaction R01624. No gene is listed for this step.
Step 4: Acetyl-[acyl-carrier protein] + Malonyl-[acyl-carrier protein] => Acetoacetyl-[acp]. Reaction R04355 (WI26_13345, WI26_05140), as in step 1 of reaction sequence 1.
Alternative to steps 3-4: Acetyl-CoA + Malonyl-[acyl-carrier protein] => Acetoacetyl-[acp]. Acetyl-CoA + Malonyl-[acyl-carrier protein] <=> Acetoacetyl-[acp] + CoA + CO2 (R10707, EC 2.3.1.180). Catalysed by 3-oxoacyl-[acyl-carrier-protein] synthase III: WI26_05120.

Further reactions
Hexadecanoic acid => Palmitoyl-CoA. ATP + Hexadecanoic acid + CoA <=> AMP + Palmitoyl-CoA + Diphosphate (R01280, EC 6.2.1.3). Catalysed by long-chain-fatty-acid---CoA ligase: WI26_02280, WI26_06990, WI26_12365, WI26_26935.
Hexadecanoyl-[acp] => 3-Oxostearoyl-[acp]. Hexadecanoyl-[acp] + Malonyl-[acyl-carrier protein] <=> 3-Oxostearoyl-[acp] + Acyl-carrier protein + CO2 (R07762, EC 2.3.1.179, 2.3.1.41). Catalysed by 3-oxoacyl-[acyl-carrier-protein] synthase I: WI26_13345; 3-oxoacyl-[acyl-carrier-protein] synthase II: WI26_05140.
3-Oxostearoyl-[acp] => (3R)-3-Hydroxyoctadecanoyl-[acyl-carrier protein]. 3-Oxostearoyl-[acp] + NADPH + H+ <=> (3R)-3-Hydroxyoctadecanoyl-[acyl-carrier protein] + NADP+ (R07763, EC 1.1.1.100). Catalysed by 3-oxoacyl-[acyl-carrier protein] reductase: fabG, WI26_06390, WI26_11125, WI26_11975, WI26_13305, WI26_21260, WI26_23205.
(3R)-3-Hydroxyoctadecanoyl-[acyl-carrier protein] => (2E)-Octadecenoyl-[acp]. (3R)-3-Hydroxyoctadecanoyl-[acyl-carrier protein] <=> (2E)-Octadecenoyl-[acp] + H2O (R07764, EC 2.3.1.-, 4.2.1.-). Catalysed by 3-hydroxyacyl-[acyl-carrier-protein] dehydratase: fabZ.
Links Stearoyl-CoA and Oleoyl-CoA. Stearoyl-CoA + 2 Ferrocytochrome b5 + Oxygen + 2 H+ <=> Oleoyl-CoA + 2 Ferricytochrome b5 + 2 H2O (R02222, EC 1.14.19.1). Catalysed by stearoyl-CoA desaturase (Delta-9 desaturase): WI26_12110.

Name of this pathway: Fatty acid metabolism - Burkholderia diffusa
KEGG pathway bdf01212
Class: Pathway map

Modules complete in this genome
beta-Oxidation, acyl-CoA synthesis (M00086)
Fatty acid biosynthesis, initiation (M00082)
Fatty acid biosynthesis, elongation (M00083)
beta-Oxidation (M00087)

Related pathways
Citrate cycle (TCA cycle)
